Pathway: Base excision repair - Neisseria meningitidis 053442 (serogroup C)
KEGG pathway nmn03410
Organism: Neisseria meningitidis 053442 (serogroup C) (Prokaryotes > Bacteria > Betaproteobacteria > Neisseria)
The steps and any description are KEGG's general ones. This genome's genes are matched to them by orthology.
Class: Genetic Information Processing > Replication and repair

Base excision repair (BER) is the predominant DNA damage repair pathway for the processing of small base lesions, derived from oxidation and alkylation damages. BER is normally defined as DNA repair initiated by lesion-specific DNA glycosylases and completed by either of the two sub-pathways: short-patch BER where only one nucleotide is replaced and long-patch BER where 2-13 nucleotides are replaced. Each sub-pathway of BER relies on the formation of protein complexes that assemble at the site of the DNA lesion and facilitate repair in a coordinated fashion. This process of complex formation appears to provide an increase in specificity and efficiency to the BER pathway, thereby facilitating the maintenance of genome integrity by preventing the accumulation of highly toxic repair intermediates.

[Genes]
  nth (NMCC_0472): endonuclease III [K10773; EC 3.2.2.-, 4.2.99.18]
  ung (NMCC_1101): uracil-DNA glycosylase [K03648; EC 3.2.2.27]
  mutY (NMCC_1311): A/G-specific adenine glycosylase [K03575; EC 3.2.2.31]
  fpg (NMCC_1208): formamidopyrimidine-DNA glycosylase [K10563; EC 3.2.2.23, 4.2.99.18]
  tag (NMCC_1584): DNA-3-methyladenine glycosylase I [K01246; EC 3.2.2.20]
  NMCC_0348: DNA polymerase, bacteriophage-type, putative [K21929; EC 3.2.2.27]
  xthA (NMCC_1746): exodeoxyribonuclease III [K01142; EC 3.1.11.2]
  exoA (NMCC_0103): exodeoxyribonuclease [K01142; EC 3.1.11.2]
  polA (NMCC_0231): DNA polymerase I [K02335; EC 2.7.7.7]
  recJ (NMCC_0800): single-stranded-DNA-specific exonuclease [K07462; EC 3.1.-.-]
  ligA (NMCC_0619): DNA ligase [K01972; EC 6.5.1.2]
